One subsystem of SRR9275548.asm1 (Gibbons-Lab/2021_microbiome_course_data), a genome-scale metabolic model of an organism or community that the file does not name: 12 reactions and 14 genes.
The model file names no subsystems; reactions are grouped by the subsystem or pathway that their identifiers have in BiGG, VMH, KEGG or MetaCyc, so a group may be only a fragment of its pathway.

- L-Arginine [extracellular space] + ATP [cytosol] + H2O [cytosol] => ADP [cytosol] + L-Arginine [cytosol] + H+ [cytosol] + Phosphate [cytosol]. L-arginine transport via ABC system (EC 3.6.3.21), encoded by k141_1194_1 or k141_1270_1 or k141_14_3 or k141_1505_38 or k141_531_2 or (k141_1194_1 and k141_531_2) or (k141_1194_1 and k141_1270_2 and k141_531_2).
- L-Asparagine [extracellular space] + ATP [cytosol] + H2O [cytosol] => ADP [cytosol] + L-Asparagine [cytosol] + H+ [cytosol] + Phosphate [cytosol]. L-asparagine transport via ABC system, encoded by k141_1194_1 or k141_1270_1 or k141_14_3 or k141_1505_38 or k141_531_2.
- ATP [cytosol] + Glycine [extracellular space] + H2O [cytosol] => ADP [cytosol] + Glycine [cytosol] + H+ [cytosol] + Phosphate [cytosol]. Glycine transport via ABC system, encoded by k141_1194_1 or k141_1270_1 or k141_14_3 or k141_1505_38 or k141_531_2.
- ATP [cytosol] + H2O [cytosol] + L-Lysine [extracellular space] => ADP [cytosol] + H+ [cytosol] + L-Lysine [cytosol] + Phosphate [cytosol]. L-lysine transport via ABC system (EC 3.6.3.21), encoded by k141_1194_1 or k141_1270_1 or k141_14_3 or k141_1505_38 or k141_531_2 or k141_845_6.
- ATP [cytosol] + H2O [cytosol] + Sodium [extracellular space] => ADP [cytosol] + H+ [cytosol] + Sodium [cytosol] + Phosphate [cytosol]. NAabc, encoded by k141_1618_3.
- ATP [cytosol] + H2O [cytosol] + Nitrate [extracellular space] => ADP [cytosol] + H+ [cytosol] + Nitrate [cytosol] + Phosphate [cytosol]. NO3abc, encoded by k141_361_1 or k141_451_2 or (k141_451_2 and k141_573_1).
- ATP [cytosol] + H2O [cytosol] + L-Phenylalanine [extracellular space] => ADP [cytosol] + H+ [cytosol] + L-Phenylalanine [cytosol] + Phosphate [cytosol]. PHEabc, encoded by k141_1194_1 or k141_1270_1 or k141_14_3 or k141_1505_38 or k141_531_2.
- ATP [cytosol] + H2O [cytosol] + Raffinose [extracellular space] => ADP [cytosol] + H+ [cytosol] + Phosphate [cytosol] + Raffinose [cytosol]. Raffinose transport via ABC system (import), encoded by k141_1531_2 and k141_1531_3.
- ATP [cytosol] + H2O [cytosol] + L-Serine [extracellular space] => ADP [cytosol] + H+ [cytosol] + Phosphate [cytosol] + L-Serine [cytosol]. L-serine transport via ABC system, encoded by k141_1194_1 or k141_1270_1 or k141_14_3 or k141_1505_38 or k141_531_2.
- ATP [cytosol] + H2O [cytosol] + L-Threonine [extracellular space] => ADP [cytosol] + H+ [cytosol] + Phosphate [cytosol] + L-Threonine [cytosol]. L-threonine transport via ABC system, encoded by k141_1194_1 or k141_1270_1 or k141_14_3 or k141_1505_38 or k141_531_2 or k141_81_8.
- ATP [cytosol] + H2O [cytosol] + L-Tryptophan [extracellular space] => ADP [cytosol] + H+ [cytosol] + Phosphate [cytosol] + L-Tryptophan [cytosol]. TRPabc, encoded by k141_1194_1 or k141_1270_1 or k141_14_3 or k141_1505_38 or k141_531_2.
- ATP [cytosol] + H2O [cytosol] + L-Tyrosine [extracellular space] => ADP [cytosol] + H+ [cytosol] + Phosphate [cytosol] + L-Tyrosine [cytosol]. TYRabc, encoded by k141_1194_1 or k141_1270_1 or k141_14_3 or k141_1505_38 or k141_531_2.

Subsystem: ATP-driven transport